One subsystem of 645464.3 (emmamglass/Bacterial_Pathogens_GENRE_Database), a genome-scale metabolic model of Campylobacter jejuni subsp. jejuni M1: 3 reactions and 1 gene.
The model file names no subsystems; reactions are grouped by the subsystem or pathway that their identifiers have in BiGG, VMH, KEGG or MetaCyc, so a group may be only a fragment of its pathway.
Identifiers like xyl:ET495_11770 are KEGG genes, often of other species, which seem to stand in for this genome's matching genes.

1. 2-phenyl-1,3-propanediol monocarbamate:NAD+ oxidoreductase, EC 1.1.1.1
   2-Phenyl-1,3-propanediol monocarbamate + NAD ⇌ 3-Carbamoyl-2-phenylpropionaldehyde + NADH + H+  (cytosol)
   Genes: xyl:ET495_11770

2. 4-hydroxy-5-phenyltetrahydro-1,3-oxazin-2-one:NAD+ oxidoreductase, EC 1.1.1.1
   4-Hydroxy-5-phenyltetrahydro-1,3-oxazin-2-one + NAD → 5-Phenyl-1,3-oxazinane-2,4-dione + NADH + H+  (cytosol)
   Genes: xyl:ET495_11770

3. alcophosphamide:NAD+ oxidoreductase, EC 1.1.1.1
   Aldophosphamide + NADH + H+ ⇌ Alcophosphamide + NAD  (cytosol)
   Genes: xyl:ET495_11770

Subsystem: Drug metabolism - cytochrome P450